Organism: Rattus norvegicus
Category: Metabolic

## Reactions and transport
1. NADH + Dihydroxyacetone phosphate + Hydrogen Ion => NAD + Glycerol 3-phosphate; enzyme: Glycerol-3-phosphate dehydrogenase [NAD(+)], cytoplasmic (Gpd1l)
2. Decanoyl-CoA + Glycerol 3-phosphate => Coenzyme A + LPA(10:0/0:0); enzyme: Glycerol-3-phosphate acyltransferase 2, mitochondrial (Gpat2)
3. Transport: LPA(10:0/0:0) [Mitochondrial Outer Membrane] => LPA(10:0/0:0) [Endoplasmic Reticulum Membrane]
4. Heptadecanoyl-CoA + LPA(10:0/0:0) => Coenzyme A + PA(10:0/17:0); enzyme: 1-acylglycerol-3-phosphate O-acyltransferase 1
5. PA(10:0/17:0) + Water => DG(10:0/17:0/0:0) + Phosphate; enzyme: Lipin 2
6. DG(10:0/17:0/0:0) + Lauroyl-CoA => Coenzyme A + TG(10:0/17:0/12:0); enzyme: Diacylglycerol O-acyltransferase (Dgat1)

## Linked pathways
Glycolysis via Dihydroxyacetone phosphate

## Proteins
Glycerol-3-phosphate dehydrogenase [NAD(+)] (Gpd1l, D3ZAP9); Glycerol-3-phosphate acyltransferase 2, mitochondrial (Gpat2, D3ZI76); 1-acylglycerol-3-phosphate O-acyltransferase 1; Lipin 2; Diacylglycerol O-acyltransferase 1 (Dgat1, Q9ERM3)

## Metabolites
Coenzyme A; DG(10:0/17:0/0:0); Decanoyl-CoA; Dihydroxyacetone phosphate; Glycerol 3-phosphate; Heptadecanoyl-CoA; Hydrogen Ion; LPA(10:0/0:0); Lauroyl-CoA; NAD; NADH; PA(10:0/17:0); Phosphate; TG(10:0/17:0/12:0); Water

## Description
A triglyceride (TG, triacylglycerol, TAG, or triacylglyceride) is an ester derived from glycerol and three fatty acids. Triglycerides are the main constituents of body fat in humans and other animals, as well as vegetable fat. They are also present in the blood to enable the bidirectional transference of adipose fat and blood glucose from the liver, and are a major component of human skin oils (Wikipedia). De novo biosynthesis of triglycerides is also known as the phosphatidic acid pathway, and it is mainly associated with the liver and adipose tissue. All membrane-localized enzymes are coloured dark green in the image. First, dihydroxyacetone phosphate (or glycerone phosphate) from glycolysis is used by the cytosolic enzyme glycerol-3-phosphate dehydrogenase [NAD(+)] to synthesize sn-glycerol 3-phosphate. Second, the mitochondrial outer membrane enzyme glycerol-3-phosphate acyltransferase esterifies an acyl-group to the sn-1 position of sn-glycerol 3-phosphate to form 1-acyl-sn-glycerol 3-phosphate (lysophosphatidic acid or LPA). The next three steps are localized to the endoplasmic reticulum membrane. The enzyme 1-acyl-sn-glycerol-3-phosphate acyltransferase converts LPA into phosphatidic acid (1,2-diacyl-sn-glycerol 3-phosphate) by esterifying an acyl-group to the sn-2 position of the glycerol backbone. Next, magnesium-dependent phosphatidate phosphatase catalyzes the conversion of phosphatidic acid into diacylglycerol. Last, the enzyme diacylglycerol O-acyltransferase synthesizes triacylglycerol from diacylglycerol and a fatty acyl-CoA.

Pathway: De Novo Triacylglycerol Biosynthesis TG(10:0/17:0/12:0) (SMP0104768, PW105809)